Porphyrin and chlorophyll metabolism in Parabacteroides johnsonii
Subsystem of 387661.0 (lanl/friendlyNets), a genome-scale metabolic model of Parabacteroides johnsonii. It holds 35 reactions and 21 genes.
The model file names no subsystems; reactions are grouped by the subsystem or pathway that their identifiers have in BiGG, VMH, KEGG or MetaCyc, so a group may be only a fragment of its pathway.

1. ATP:cob(I)yrinic acid-a,c-diamide Cobeta-adenosyltransferase (rxn03535_c0), EC 2.5.1.17
   Cob(I)yrinate diamide + ATP + H+ → Triphosphate + Adenosyl cobyrinate diamide  (cytosol)
   Genes: UEA89972.1 or UEA92415.1

2. adenosylcobyric acid synthase (glutamine-hydrolysing) (rxn03540_c0), EC 6.3.5.10
   4 H2O + 4 ATP + 4 L-Glutamine + Adenosyl cobyrinate diamide → 4 ADP + 4 Phosphate + 4 L-Glutamate + 4 H+ + Adenosylcobyric acid  (cytosol)
   Genes: UEA91702.1

3. L-Glutamate:tRNA(Glu) ligase (AMP-forming) (rxn06937_c0), EC 6.1.1.17, 6.1.1.24
   tRNA-Glu + ATP + L-Glutamate → L-Glutamyl-tRNA-Glu + PPi + AMP + H+  (cytosol)
   Genes: UEA89438.1

4. adenosylcobyric acid:(R)-1-aminopropan-2-yl phosphate ligase (rxn04384_c0), EC 6.3.1.10
   (R)-1-Aminopropan-2-yl phosphate + Adenosylcobyric acid + ATP → Adenosyl cobinamide phosphate + ADP + Phosphate + H+  (cytosol)
   Genes: UEA92525.1

5. Adenosyl cobinamide phosphate guanyltransferase (rxn03537_c0), EC 2.7.7.62
   GTP + Adenosyl cobinamide phosphate → Adenosylcobinamide-GDP + PPi + H+  (cytosol)
   Genes: UEA90376.1

6. Adenosylcobalamin 5'-phosphate synthase (rxn03538_c0), EC 2.7.8.26
   alpha-Ribazole + Adenosylcobinamide-GDP ⇌ Calomide + H+ + GMP  (cytosol)
   Genes: UEA90374.1

7. adenosylcobyric acid:(R)-1-aminopropan-2-ol ligase (ADP-forming) (rxn05054_c0), EC 6.3.1.10
   1-Aminopropan-2-ol + ATP + Adenosylcobyric acid → ADP + Phosphate + H+ + Adenosyl cobinamide  (cytosol)
   Genes: UEA92525.1

8. Adenosyl cobinamide kinase (rxn03536_c0), EC 2.7.1.156
   Adenosyl cobinamide + ATP → ADP + H+ + Adenosyl cobinamide phosphate  (cytosol)
   Genes: UEA90376.1

9. rxn04413 (rxn04413_c0), EC 2.7.1.156
   GTP + Adenosyl cobinamide → GDP + H+ + Adenosyl cobinamide phosphate  (cytosol)
   Genes: UEA90376.1

10. L-threonine-O-3-phosphate carboxy-lyase (rxn04385_c0), EC 4.1.1.81
   L-Threonine phosphate + H+ → CO2 + (R)-1-Aminopropan-2-yl phosphate  (cytosol)
   Genes: UEA89305.1

11. coproporphyrinogen-III:S-adenosyl-L-methionine oxidoreductase(decarboxylating) (rxn04704_c0), EC 1.3.98.3, 1.3.99.22
   CoproporphyrinogenIII + 2 S-Adenosyl-L-methionine → ProtoporphyrinogenIX + 2 5'-Deoxyadenosine + 2 CO2 + 2 L-Methionine  (cytosol)
   Genes: UEA89266.1

12. Protoporphyrinogen-IX:oxygen oxidoreductase (rxn02304_c0), EC 1.3.3.4
   3 O2 + 2 ProtoporphyrinogenIX → 2 Protoporphyrin + 6 H2O  (cytosol)
   Genes: UEA89267.1

13. protoporphyrinogen oxidase (rxn20627_c0), EC 1.3.3.4
   3 O2 + ProtoporphyrinogenIX ⇌ 3 H2O2 + Protoporphyrin  (cytosol)
   Genes: UEA89267.1

14. ATP:cobinamide Cobeta-adenosyltransferase (rxn05029_c0), EC 2.5.1.17
   Cobinamide + ATP + H+ → Triphosphate + Adenosyl cobinamide  (cytosol)
   Genes: UEA89972.1 or UEA92415.1

15. ATP:cob(I)alamin Co-beta-adenosyltransferase (rxn01084_c0), EC 2.5.1.17
   ATP + Cbl → Calomide + Triphosphate  (cytosol)
   Genes: UEA89972.1 or UEA92415.1

16. Nicotinate-nucleotide:dimethylbenzimidazole phospho-D-ribosyltransferase (rxn02897_c0), EC 2.4.2.21
   Dimethylbenzimidazole + Nicotinate ribonucleotide ⇌ H+ + Niacin + alpha-Ribazole 5'-phosphate  (cytosol)
   Genes: UEA90375.1

17. alpha-ribazole 5-phosphate phosphatase (rxn03150_c0), EC 3.1.3.73
   alpha-Ribazole 5'-phosphate + H2O → alpha-Ribazole + Phosphate  (cytosol)
   Genes: UEA90373.1

18. precorrin-3B C17-methyltransferase (rxn04047_c0), EC 2.1.1.131
   Cobalt-precorrin 3 + S-Adenosyl-L-methionine ⇌ S-Adenosyl-homocysteine + Cobalt-precorrin 4  (cytosol)
   Genes: UEA91914.1

19. cobalt-precorrin-4 methyltransferase (rxn04048_c0), EC 2.1.1.133
   S-Adenosyl-L-methionine + Cobalt-precorrin 4 ⇌ S-Adenosyl-homocysteine + Cobalt-precorrin 5 + H+  (cytosol)
   Genes: UEA91912.1

20. S-adenosyl-L-methionine:cobalt-precorrin-5B (C1)-methyltransferase (rxn07587_c0), EC 2.1.1.195
   S-Adenosyl-L-methionine + Cobalt-precorrin 5B ⇌ Cobalt-precorrin 6 + S-Adenosyl-homocysteine + H+  (cytosol)
   Genes: UEA91911.1

21. rxn07588 (rxn07588_c0), EC 2.1.1.-, 2.1.1.132
   Cobalt-precorrin 6B + S-Adenosyl-L-methionine ⇌ S-Adenosyl-homocysteine + H+ + Cobalt-precorrin 7  (cytosol)
   Genes: UEA91913.1

22. S-adenosyl-L-methionine:cobalt-precorrin-7 C5-methyltransferase (rxn39860_c0), EC 2.1.1.289
   S-Adenosyl-L-methionine + Cobalt-precorrin 7 ⇌ S-Adenosyl-homocysteine + H+ + Cobalt-precorrin 8  (cytosol)
   Genes: UEA91913.1

23. S-adenosyl-L-methionine:cobalt-factor-II C20-methyltransferase (rxn14270_c0), EC 2.1.1.151
   S-Adenosyl-L-methionine + Cobalt-precorrin 2 ⇌ Cobalt-factor III + S-Adenosyl-homocysteine + H+  (cytosol)
   Genes: UEA91906.1

24. precorrin-8X methylmutase (rxn04052_c0), EC 5.4.1.2, 5.4.99.60
   Cobalt-precorrin 8 + 2 H+ ⇌ Cobyrinate  (cytosol)
   Genes: UEA91914.1

25. cobyrinate:L-glutamine amido-ligase (ADP-forming) (rxn06979_c0), EC 6.3.5.11
   2 H2O + 2 ATP + 2 L-Glutamine + Cobyrinate → Cob(II)yrinate diamide + 2 ADP + 2 Phosphate + 2 L-Glutamate + 2 H+  (cytosol)
   Genes: UEA92416.1

26. S-adenosyl-L-methionine:precorrin-7 C15-methyltransferase (C-12-decarboxylating) (rxn07589_c0), EC 2.1.1.196
   Cobalt-precorrin 7 + S-Adenosyl-L-methionine → CO2 + S-Adenosyl-homocysteine + Cobalt-precorrin 8  (cytosol)
   Genes: UEA91913.1

27. precorrin-6A reductase (rxn04050_c0), EC 1.3.1.54
   NADPH + H+ + Cobalt-precorrin 6 ⇌ NADP + Cobalt-precorrin 6B  (cytosol)
   Genes: UEA91911.1

28. cobalt-precorrin 5A acylhydrolase (rxn07586_c0), EC 3.7.1.12
   H2O + Cobalt-precorrin 5 ⇌ Cobalt-precorrin 5B + Acetaldehyde  (cytosol)
   Genes: UEA91912.1

29. 5-aminolevulinate hydro-lyase (adding 5-aminolevulinate and cyclizing; porphobilinogen-forming) (rxn00029_c0), EC 4.2.1.24
   2 5-Aminolevulinate → 2 H2O + H+ + Porphobilinogen  (cytosol)

30. porphobilinogen:(4-[2-carboxyethyl]-3-[carboxymethyl]pyrrol-2-yl)methyltransferase (hydrolysing) (rxn00060_c0), EC 2.5.1.61, 4.3.1.8
   4 Porphobilinogen + H2O → 4 NH3 + Hydroxymethylbilane  (cytosol)

31. Hydroxymethylbilane hydro-lyase(cyclizing) (rxn02264_c0), EC 4.2.1.75
   Hydroxymethylbilane ⇌ UroporphyrinogenIII + H2O  (cytosol)
   Genes: UEA92516.1

32. S-Adenosyl-L-methionine:uroporphyrin-III C-methyltransferase (rxn02287_c0), EC 2.1.1.107
   2 S-Adenosyl-L-methionine + UroporphyrinogenIII → 2 S-Adenosyl-homocysteine + H+ + Precorrin 2  (cytosol)

33. S-Adenosyl-L-methionine:uroporphyrin-III C-methyltransferase (rxn02774_c0), EC 1.3.1.76
   Precorrin 2 + NAD → NADH + 2 H+ + Sirohydrochlorin  (cytosol)

34. sirohydrochlorin cobalt-lyase (rxn04045_c0), EC 4.99.1.3
   Co2+ + Sirohydrochlorin ⇌ Cobalt-precorrin 2 + 2 H+  (cytosol)
   Genes: UEA92181.1 or UEA92477.1

35. S-Adenosyl-L-methionine:uroporphyrin-III C-methyltransferase (rxn02056_c0), EC 4.99.1.4
   Sirohydrochlorin + Fe2+ → 2 H+ + Siroheme  (cytosol)

Genes: UEA91912.1, UEA92525.1, UEA92516.1, UEA89972.1, UEA92415.1, UEA89438.1, UEA89305.1, UEA90376.1, UEA91702.1, UEA91914.1, UEA89266.1, UEA92181.1, UEA92477.1, UEA91911.1, UEA90373.1, UEA90374.1, UEA89267.1, UEA92416.1, UEA90375.1, UEA91913.1, UEA91906.1